Sphingolipid metabolism in Lacticaseibacillus rhamnosus
Subsystem of Lactobacillus rhamnosus strain 906_LRHA (Tjmoutinho/Lactobacillus), a genome-scale metabolic model of Lacticaseibacillus rhamnosus. It holds 4 reactions and 3 genes.
The model file names no subsystems; reactions are grouped by the subsystem or pathway that their identifiers have in BiGG, VMH, KEGG or MetaCyc, so a group may be only a fragment of its pathway.

- H2O + LacCer <-> Galactose + Glucocerebroside in the cytosol. beta-D-Galactosyl-1,4-beta-D-glucosylceramide galactohydrolase (EC 3.2.1.23), encoded by 47715__SBML_DOTrSBML_DOT__peg_._2870.
- H2O + LacCer <-> beta D-Galactose + Glucocerebroside in the cytosol. beta-D-Galactosyl-1,4-beta-D-glucosylceramide galactohydrolase (EC 3.2.1.23), encoded by 47715__SBML_DOTrSBML_DOT__peg_._2870.
- H2O + Sphingomyelin <-> H+ + Ceramide + Phosphocholine in the cytosol. Sphingomyelin cholinephosphohydrolase (EC 3.1.4.12), encoded by 47715__SBML_DOTrSBML_DOT__peg_._1910.
- Neu5Ac + Cerebroside <-> H2O + GM4 in the cytosol. Acylneuraminyl hydrolase (EC 3.2.1.18), encoded by 47715__SBML_DOTrSBML_DOT__peg_._681.